One subsystem of AGORA2 Klebsiella oxytoca E718, a genome-scale metabolic model of Klebsiella oxytoca E718, version 2.01: 191 reactions and 30 genes (part 2 of 2).
Reactions are grouped by the subsystem they have in other AGORA2 strains.

- CTP + proton + 1,2-dianteisoheptadecanoyl-sn-glycerol 3-phosphate (14-methyl-hexadecanoyl, anteiso-C17) => CDP-1,2-dianteisoheptadecanoylglycerol (14-methyl-hexadecanoyl, anteiso-C17) + Diphosphate in the cytoplasm. anteisoheptadecanoyl-phosphatidate cytidylyltransferase (EC 2.7.7.41), encoded by A225_RS04910.
- CDP-1,2-dianteisoheptadecanoylglycerol (14-methyl-hexadecanoyl, anteiso-C17) + Glycerol 3-phosphate => CMP + proton + Phosphatidylglycerophosphate (14-methyl-hexadecanoyl, anteiso-C17) in the cytoplasm. anteisoheptadecanoyl-CDPdiacylglycerolsn-glycerol-3-phosphate 3-phosphatidyltransferase (EC 2.7.8.5), encoded by A225_RS18230.
- Water + Phosphatidylglycerophosphate (14-methyl-hexadecanoyl, anteiso-C17) => Phosphatidylglycerol (14-methyl-hexadecanoyl, anteiso-C17) + hydrogenphosphate in the cytoplasm. anteisoheptadecanoyl-Phosphatidylglycerophosphate phosphohydrolase (EC 3.1.3.27), encoded by A225_RS06085 or A225_RS12590.
- CDP-1,2-dianteisoheptadecanoylglycerol (14-methyl-hexadecanoyl, anteiso-C17) + L-serine => CMP + proton + Phosphatidylserine (14-methyl-hexadecanoyl, anteiso-C17) in the cytoplasm. anteisoheptadecanoyl-CDPdiacylglycerol-serine O-phosphatidyltransferase (EC 2.7.8.8), encoded by A225_RS21725.
- proton + Phosphatidylserine (14-methyl-hexadecanoyl, anteiso-C17) => Carbon dioxide + Phosphatidylethanolamine (14-methyl-hexadecanoyl, anteiso-C17) in the cytoplasm. anteisoheptadecanoyl-phosphatidylserine decarboxylase (EC 4.1.1.65), encoded by A225_RS02080.
- Glycerol 3-phosphate + proton + fa1coa,Iso-C14:0 CoA Isotetradecanoyl-CoA => 1-isotetradecanoyl-sn-glycerol 3-phosphate (12-methyl-tridecanoyl, iso-C14) + Coenzyme A in the cytoplasm. isotetradecanoyl-glycerol-3-phosphate O-acyltransferase (EC 2.3.1.15), encoded by A225_RS01525 or (A225_RS24755 and A225_RS11355).
- 1-isotetradecanoyl-sn-glycerol 3-phosphate (12-methyl-tridecanoyl, iso-C14) + fa1coa,Iso-C14:0 CoA Isotetradecanoyl-CoA => Coenzyme A + proton + 1,2-diisotetradecanoyl-sn-glycerol 3-phosphate (12-methyl-tridecanoyl, iso-C14) in the cytoplasm. isotetradecanoyl-1-acylglycerol-3-phosphate O-acyltransferase (EC 2.3.1.51), encoded by A225_RS24595.
- CTP + proton + 1,2-diisotetradecanoyl-sn-glycerol 3-phosphate (12-methyl-tridecanoyl, iso-C14) => CDP-1,2-diisotetradecanoylglycerol (12-methyl-tridecanoyl, iso-C14) + Diphosphate in the cytoplasm. isotetradecanoyl-phosphatidate cytidylyltransferase (EC 2.7.7.41), encoded by A225_RS04910.
- CDP-1,2-diisotetradecanoylglycerol (12-methyl-tridecanoyl, iso-C14) + Glycerol 3-phosphate => CMP + proton + Phosphatidylglycerophosphate (12-methyltridecanoyl, iso-C14) in the cytoplasm. isotetradecanoyl-CDPdiacylglycerolsn-glycerol-3-phosphate 3-phosphatidyltransferase (EC 2.7.8.5), encoded by A225_RS18230.
- Water + Phosphatidylglycerophosphate (12-methyltridecanoyl, iso-C14) => Phosphatidylglycerol (12-methyltridecanoyl, iso-C14) + hydrogenphosphate in the cytoplasm. isotetradecanoyl-Phosphatidylglycerophosphate phosphohydrolase (EC 3.1.3.27), encoded by A225_RS06085 or A225_RS12590.
- CDP-1,2-diisotetradecanoylglycerol (12-methyl-tridecanoyl, iso-C14) + L-serine => CMP + proton + Phosphatidylserine (12-methyl-tridecanoyl, iso-C14) in the cytoplasm. isotetradecanoyl-CDPdiacylglycerol-serine O-phosphatidyltransferase (EC 2.7.8.8), encoded by A225_RS21725.
- proton + Phosphatidylserine (12-methyl-tridecanoyl, iso-C14) => Carbon dioxide + Phosphatidylethanolamine (12-methyl-tridecanoyl, iso-C14) in the cytoplasm. isotetradecanoyl-phosphatidylserine decarboxylase (EC 4.1.1.65), encoded by A225_RS02080.
- Glycerol 3-phosphate + proton + fa3coa,Iso-C15:0 CoA Isopentadecanoyl-CoA => 1-isopentadecanoyl-sn-glycerol 3-phosphate (13-methyl-tetradecanoyl, iso-C15) + Coenzyme A in the cytoplasm. isopentadecanoyl-glycerol-3-phosphate O-acyltransferase (EC 2.3.1.15), encoded by A225_RS01525 or (A225_RS11355 and A225_RS24755).
- 1-isopentadecanoyl-sn-glycerol 3-phosphate (13-methyl-tetradecanoyl, iso-C15) + fa3coa,Iso-C15:0 CoA Isopentadecanoyl-CoA => Coenzyme A + proton + 1,2-diisopentadecanoyl-sn-glycerol 3-phosphate (13-methyl-tetradecanoyl, iso-C15) in the cytoplasm. isopentadecanoyl-1-acylglycerol-3-phosphate O-acyltransferase (EC 2.3.1.51), encoded by A225_RS24595.
- CTP + proton + 1,2-diisopentadecanoyl-sn-glycerol 3-phosphate (13-methyl-tetradecanoyl, iso-C15) => CDP-1,2-diisopentadecanoylglycerol (13-methyl-tetradecanoyl, iso-C15) + Diphosphate in the cytoplasm. isopentadecanoyl-phosphatidate cytidylyltransferase (EC 2.7.7.41), encoded by A225_RS04910.
- CDP-1,2-diisopentadecanoylglycerol (13-methyl-tetradecanoyl, iso-C15) + Glycerol 3-phosphate => CMP + proton + Phosphatidylglycerophosphate (13-methyltetradecanoyl, iso-C15) in the cytoplasm. isopentadecanoyl-CDPdiacylglycerolsn-glycerol-3-phosphate 3-phosphatidyltransferase (EC 2.7.8.5), encoded by A225_RS18230.
- Water + Phosphatidylglycerophosphate (13-methyltetradecanoyl, iso-C15) => Phosphatidylglycerol (13-methyltetradecanoyl, iso-C15) + hydrogenphosphate in the cytoplasm. isopentadecanoyl-Phosphatidylglycerophosphate phosphohydrolase (EC 3.1.3.27), encoded by A225_RS06085 or A225_RS12590.
- CDP-1,2-diisopentadecanoylglycerol (13-methyl-tetradecanoyl, iso-C15) + L-serine => CMP + proton + Phosphatidylserine (13-methyl-tetradecanoyl, iso-C15) in the cytoplasm. isopentadecanoyl-CDPdiacylglycerol-serine O-phosphatidyltransferase (EC 2.7.8.8), encoded by A225_RS21725.
- proton + Phosphatidylserine (13-methyl-tetradecanoyl, iso-C15) => Carbon dioxide + Phosphatidylethanolamine (13-methyl-tetradecanoyl, iso-C15) in the cytoplasm. isopentadecanoyl-phosphatidylserine decarboxylase (EC 4.1.1.65), encoded by A225_RS02080.
- Glycerol 3-phosphate + proton + fa6coa,Iso-C16:0 CoA Isohexadecanoyl-CoA => 1-isohexadecanoyl-sn-glycerol 3-phosphate (14-methyl-pentadecanoyl, iso-C16) + Coenzyme A in the cytoplasm. isohexadecanoyl-glycerol-3-phosphate O-acyltransferase (EC 2.3.1.15), encoded by A225_RS01525 or (A225_RS11355 and A225_RS24755).
- 1-isohexadecanoyl-sn-glycerol 3-phosphate (14-methyl-pentadecanoyl, iso-C16) + fa6coa,Iso-C16:0 CoA Isohexadecanoyl-CoA => Coenzyme A + proton + 1,2-diisohexadecanoyl-sn-glycerol 3-phosphate (14-methyl-pentadecanoyl, iso-C16) in the cytoplasm. isohexadecanoyl-1-acylglycerol-3-phosphate O-acyltransferase (EC 2.3.1.51), encoded by A225_RS24595.
- CTP + proton + 1,2-diisohexadecanoyl-sn-glycerol 3-phosphate (14-methyl-pentadecanoyl, iso-C16) => CDP-1,2-diisohexadecanoylglycerol (14-methyl-pentadecanoyl, iso-C16) + Diphosphate in the cytoplasm. isohexadecanoyl-phosphatidate cytidylyltransferase (EC 2.7.7.41), encoded by A225_RS04910.
- CDP-1,2-diisohexadecanoylglycerol (14-methyl-pentadecanoyl, iso-C16) + Glycerol 3-phosphate => CMP + proton + Phosphatidylglycerophosphate (14-methylpentadecanoyl, iso-C16) in the cytoplasm. isohexadecanoyl-CDPdiacylglycerolsn-glycerol-3-phosphate 3-phosphatidyltransferase (EC 2.7.8.5), encoded by A225_RS18230.
- Water + Phosphatidylglycerophosphate (14-methylpentadecanoyl, iso-C16) => Phosphatidylglycerol (14-methylpentadecanoyl, iso-C16) + hydrogenphosphate in the cytoplasm. isohexadecanoyl-Phosphatidylglycerophosphate phosphohydrolase (EC 3.1.3.27), encoded by A225_RS06085 or A225_RS12590.
- CDP-1,2-diisohexadecanoylglycerol (14-methyl-pentadecanoyl, iso-C16) + L-serine => CMP + proton + Phosphatidylserine (14-methyl-pentadecanoyl, iso-C16) in the cytoplasm. isohexadecanoyl-CDPdiacylglycerol-serine O-phosphatidyltransferase (EC 2.7.8.8), encoded by A225_RS21725.
- proton + Phosphatidylserine (14-methyl-pentadecanoyl, iso-C16) => Carbon dioxide + Phosphatidylethanolamine (14-methyl-pentadecanoyl, iso-C16) in the cytoplasm. isohexadecanoyl-phosphatidylserine decarboxylase (EC 4.1.1.65), encoded by A225_RS02080.
- Glycerol 3-phosphate + fa11coa, Iso-C17:0 CoA Isoheptadecanoyl-CoA => 1-isoheptadecanoyl-sn-glycerol 3-phosphate (15-methyl-hexadecanoyl, iso-C17) + Coenzyme A in the cytoplasm. isoheptadecanoyl-glycerol-3-phosphate O-acyltransferase (EC 2.3.1.15), encoded by A225_RS01525 or (A225_RS11355 and A225_RS24755).
- 1-isoheptadecanoyl-sn-glycerol 3-phosphate (15-methyl-hexadecanoyl, iso-C17) + fa11coa, Iso-C17:0 CoA Isoheptadecanoyl-CoA => Coenzyme A + 1,2-diisoheptadecanoyl-sn-glycerol 3-phosphate (15-methyl-hexadecanoyl, iso-C17) in the cytoplasm. isoheptadecanoyl-1-acylglycerol-3-phosphate O-acyltransferase (EC 2.3.1.51), encoded by A225_RS24595.
- CTP + proton + 1,2-diisoheptadecanoyl-sn-glycerol 3-phosphate (15-methyl-hexadecanoyl, iso-C17) => CDP-1,2-diisoheptadecanoylglycerol (15-methyl-hexadecanoyl, iso-C17) + Diphosphate in the cytoplasm. isoheptadecanoyl-phosphatidate cytidylyltransferase (EC 2.7.7.41), encoded by A225_RS04910.
- CDP-1,2-diisoheptadecanoylglycerol (15-methyl-hexadecanoyl, iso-C17) + Glycerol 3-phosphate => CMP + proton + Phosphatidylglycerophosphate (15-methyl-hexadecanoyl, iso-C17) in the cytoplasm. isoheptadecanoyl-CDPdiacylglycerolsn-glycerol-3-phosphate 3-phosphatidyltransferase (EC 2.7.8.5), encoded by A225_RS18230.
- Water + Phosphatidylglycerophosphate (15-methyl-hexadecanoyl, iso-C17) => Phosphatidylglycerol (15-methyl-hexadecanoyl, iso-C17) + hydrogenphosphate in the cytoplasm. isoheptadecanoyl-Phosphatidylglycerophosphate phosphohydrolase (EC 3.1.3.27), encoded by A225_RS06085 or A225_RS12590.
- CDP-1,2-diisoheptadecanoylglycerol (15-methyl-hexadecanoyl, iso-C17) + L-serine => CMP + proton + Phosphatidylserine (15-methyl-hexadecanoyl, iso-C17) in the cytoplasm. isoheptadecanoyl-CDPdiacylglycerol-serine O-phosphatidyltransferase (EC 2.7.8.8), encoded by A225_RS21725.
- proton + Phosphatidylserine (15-methyl-hexadecanoyl, iso-C17) => Carbon dioxide + Phosphatidylethanolamine (15-methyl-hexadecanoyl, iso-C17) in the cytoplasm. isoheptadecanoyl-phosphatidylserine decarboxylase (EC 4.1.1.65), encoded by A225_RS02080.
- Glycerol 3-phosphate + Nicotinamide adenine dinucleotide phosphate => Dihydroxyacetone phosphate + proton + Nicotinamide adenine dinucleotide phosphate - reduced in the cytoplasm. glycerol-3-phosphate dehydrogenase (NADP) (EC 1.1.1.94), encoded by A225_RS27430.
- Glycerol 3-phosphate + Ubiquinone-8 => Dihydroxyacetone phosphate + Ubiquinol-8 in the cytoplasm. glycerol-3-phosphate dehydrogenase (ubiquinone-8) (EC 1.1.99.5), encoded by A225_RS26360 or (A225_RS20280 and A225_RS20285).
- Glycerol 3-phosphate + Menaquinone 8 => Dihydroxyacetone phosphate + Menaquinol 8 in the cytoplasm. glycerol-3-phosphate dehydrogenase (menaquinone-8) (EC 1.1.99.5), encoded by A225_RS26360 or (A225_RS20285 and A225_RS20280).
- 2-Demethylmenaquinone 8 + Glycerol 3-phosphate => 2-Demethylmenaquinol 8 + Dihydroxyacetone phosphate in the cytoplasm. glycerol-3-phosphate dehydrogenase (demethylmenaquinone-8) (EC 1.1.99.5), encoded by A225_RS26360 or (A225_RS20280 and A225_RS20285).
- Flavin adenine dinucleotide oxidized + Glycerol 3-phosphate => Dihydroxyacetone phosphate + Flavin adenine dinucleotide reduced in the cytoplasm. glycerol 3 phosphate dehydrogenase FAD irreversible, encoded by A225_RS20285 or A225_RS26360 or A225_RS20280.
- CDP-1,2-ditetradecanoylglycerol + L-serine => CMP + proton + phosphatidylserine (ditetradecanoyl, n-C14:0) in the cytoplasm. Phosphatidylserine syntase (n-C14:0) (EC 2.7.8.8), encoded by A225_RS21725.
- proton + phosphatidylserine (ditetradecanoyl, n-C14:0) => Carbon dioxide + phosphatidylethanolamine (ditetradecanoyl, n-C14:0) in the cytoplasm. Phosphatidylserine decarboxylase (n-C14:0) (EC 4.1.1.65), encoded by A225_RS02080.
- ATP + Coenzyme A + Pimelate => AMP + Pimeloyl-CoA + Diphosphate in the cytoplasm. 6-carboxyhexanoate-CoA ligase (EC 6.2.1.14), no gene assigned.
- 1,2-Diacyl-sn-glycerol (didodecanoyl, n-C12:0) + ATP => ADP + proton + 1,2-didodecanoyl-sn-glycerol 3-phosphate in the cytoplasm. diacylglycerol kinase (n-C12:0) (EC 2.7.1.107), encoded by A225_RS01530.
- 1,2-Diacyl-sn-glycerol (ditetradecanoyl, n-C14:0) + ATP => ADP + proton + 1,2-ditetradecanoyl-sn-glycerol 3-phosphate in the cytoplasm. diacylglycerol kinase (n-C14:0) (EC 2.7.1.107), encoded by A225_RS01530.
- 1,2-Diacyl-sn-glycerol (ditetradec-7-enoyl, n-C14:1) + ATP => ADP + proton + 1,2-ditetradec-7-enoyl-sn-glycerol 3-phosphate in the cytoplasm. diacylglycerol kinase (n-C14:1) (EC 2.7.1.107), encoded by A225_RS01530.
- 1,2-Diacyl-sn-glycerol (dihexadecanoyl, n-C16:0) + ATP => ADP + proton + 1,2-dihexadecanoyl-sn-glycerol 3-phosphate in the cytoplasm. diacylglycerol kinase (n-C16:0) (EC 2.7.1.107), encoded by A225_RS01530.
- 1,2-Diacyl-sn-glycerol (dihexadec-9-enoyl, n-C16:1) + ATP => ADP + proton + 1,2-dihexadec-9-enoyl-sn-glycerol 3-phosphate in the cytoplasm. diacylglycerol kinase (n-C16:1) (EC 2.7.1.107), encoded by A225_RS01530.
- 1,2-Diacyl-sn-glycerol (dioctadecanoyl, n-C18:0) + ATP => ADP + proton + 1,2-dioctadecanoyl-sn-glycerol 3-phosphate in the cytoplasm. diacylglycerol kinase (n-C18:0) (EC 2.7.1.107), encoded by A225_RS01530.
- 1,2-Diacyl-sn-glycerol (dioctadec-11-enoyl, n-C18:1) + ATP => ADP + proton + 1,2-dioctadec-11-enoyl-sn-glycerol 3-phosphate in the cytoplasm. diacylglycerol kinase (n-C18:1) (EC 2.7.1.107), encoded by A225_RS01530.
- sn-Glycero-3-phosphocholine + Water => Choline + Glycerol 3-phosphate + proton in the cytoplasm. Glycerophosphodiester Phosphodiesterase (Glycerophosphocholine) (EC 3.1.4.2, 3.1.4.46), encoded by A225_RS05195 or A225_RS26440 or A225_RS20270.
- 1,2-Dianteisoheptadecanoyl-sn-glycerol + ATP => ADP + proton + 1,2-dianteisoheptadecanoyl-sn-glycerol 3-phosphate (14-methyl-hexadecanoyl, anteiso-C17) in the cytoplasm. anteisoheptadecanoyl-Diacylglycerol kinase (EC 2.7.1.107), encoded by A225_RS01530.
- 1,2-Dianteisopentadecanoyl-sn-glycerol + ATP => ADP + proton + 1,2-dianteisopentadecanoyl-sn-glycerol 3-phosphate (12-methyl-tetradecanoyl, anteiso-C15) in the cytoplasm. anteisopentadecanoyl-Diacylglycerol kinase (EC 2.7.1.107), encoded by A225_RS01530.
- 1,2-Diisoheptadecanoyl-sn-glycerol + ATP => ADP + proton + 1,2-diisoheptadecanoyl-sn-glycerol 3-phosphate (15-methyl-hexadecanoyl, iso-C17) in the cytoplasm. isoheptadecanoyl-Diacylglycerol kinase (EC 2.7.1.107), encoded by A225_RS01530.
- 1,2-Diisohexadecanoyl-sn-glycerol + ATP => ADP + proton + 1,2-diisohexadecanoyl-sn-glycerol 3-phosphate (14-methyl-pentadecanoyl, iso-C16) in the cytoplasm. isohexadecanoyl-Diacylglycerol kinase (EC 2.7.1.107), encoded by A225_RS01530.
- 1,2-Diisopentadecanoyl-sn-glycerol + ATP => ADP + proton + 1,2-diisopentadecanoyl-sn-glycerol 3-phosphate (13-methyl-tetradecanoyl, iso-C15) in the cytoplasm. isopentadecanoyl-Diacylglycerol kinase (EC 2.7.1.107), encoded by A225_RS01530.
- 1,2-Diisotetradecanoyl-sn-glycerol + ATP => ADP + proton + 1,2-diisotetradecanoyl-sn-glycerol 3-phosphate (12-methyl-tridecanoyl, iso-C14) in the cytoplasm. isotetradecanoyl-Diacylglycerol kinase (EC 2.7.1.107), encoded by A225_RS01530.
- 1-Acyl-sn-glycero-3-phosphoethanolamine (n-C12:0) + Water => laurate + sn-Glycero-3-phosphoethanolamine + proton in the cytoplasm. Lysophospholipase L1 (2-acylglycerophosphoethanolamine, n-C12:0) (EC 3.1.1.5), encoded by A225_RS00940.
- sn-Glycero-3-phosphoethanolamine + Water => Ethanolamine + Glycerol 3-phosphate + proton in the cytoplasm. Glycerophosphodiester phosphodiesterase (Glycerophosphoethanolamine) (EC 3.1.4.46), encoded by A225_RS26440 or A225_RS05195 or A225_RS20270.
- 1-Acyl-sn-glycero-3-phosphoethanolamine (n-C14:0) + Water => sn-Glycero-3-phosphoethanolamine + proton + tetradecanoate (n-C14:0) in the cytoplasm. Lysophospholipase L1 (2-acylglycerophosphoethanolamine, n-C14:0) (EC 3.1.1.5), encoded by A225_RS00940.
- 1-Acyl-sn-glycero-3-phosphoethanolamine (n-C14:1) + Water => sn-Glycero-3-phosphoethanolamine + proton + tetradecenoate (n-C14:1) in the cytoplasm. Lysophospholipase L1 (2-acylglycerophosphoethanolamine, n-C14:1) (EC 3.1.1.5), encoded by A225_RS00940.
- 1-Acyl-sn-glycero-3-phosphoethanolamine (n-C16:0) + Water => sn-Glycero-3-phosphoethanolamine + proton + Hexadecanoate (n-C16:0) in the cytoplasm. Lysophospholipase L1 (2-acylglycerophosphoethanolamine, n-C16:0) (EC 3.1.1.5), encoded by A225_RS00940.
- 1-Acyl-sn-glycero-3-phosphoethanolamine (n-C16:1) + Water => sn-Glycero-3-phosphoethanolamine + proton + Hexadecenoate (n-C16:1) in the cytoplasm. Lysophospholipase L1 (2-acylglycerophosphoethanolamine, n-C16:1) (EC 3.1.1.5), encoded by A225_RS00940.
- 1-Acyl-sn-glycero-3-phosphoethanolamine (n-C18:0) + Water => sn-Glycero-3-phosphoethanolamine + proton + octadecanoate (n-C18:0) in the cytoplasm. Lysophospholipase L1 (2-acylglycerophosphoethanolamine, n-C18:0) (EC 3.1.1.5), encoded by A225_RS00940.
- 1-Acyl-sn-glycero-3-phosphoethanolamine (n-C18:1) + Water => sn-Glycero-3-phosphoethanolamine + proton + octadecenoate (n-C18:1) in the cytoplasm. Lysophospholipase L1 (2-acylglycerophosphoethanolamine, n-C18:1) (EC 3.1.1.5), encoded by A225_RS00940.
- 1-Acyl-sn-glycero-3-phosphoglycerol (n-C12:0) + Water => laurate + Glycerophosphoglycerol + proton in the cytoplasm. Lysophospholipase L1 (2-acylglycerophosphoglycerol, n-C12:0) (EC 3.1.1.5), encoded by A225_RS00940.
- Glycerophosphoglycerol + Water => Glycerol 3-phosphate + Glycerol + proton in the cytoplasm. Glycerophosphodiester phosphodiesterase (Glycerophosphoglycerol) (EC 3.1.4.46), encoded by A225_RS05195 or A225_RS26440 or A225_RS20270.
- 1-Acyl-sn-glycero-3-phosphoglycerol (n-C14:0) + Water => Glycerophosphoglycerol + proton + tetradecanoate (n-C14:0) in the cytoplasm. Lysophospholipase L1 (2-acylglycerophosphoglycerol, n-C14:0) (EC 3.1.1.5), encoded by A225_RS00940.
- 1-Acyl-sn-glycero-3-phosphoglycerol (n-C14:1) + Water => Glycerophosphoglycerol + proton + tetradecenoate (n-C14:1) in the cytoplasm. Lysophospholipase L1 (2-acylglycerophosphoglycerol, n-C14:1) (EC 3.1.1.5), encoded by A225_RS00940.
- 1-Acyl-sn-glycero-3-phosphoglycerol (n-C16:0) + Water => Glycerophosphoglycerol + proton + Hexadecanoate (n-C16:0) in the cytoplasm. Lysophospholipase L1 (2-acylglycerophosphoglycerol, n-C16:0) (EC 3.1.1.5), encoded by A225_RS00940.
- 1-Acyl-sn-glycero-3-phosphoglycerol (n-C16:1) + Water => Glycerophosphoglycerol + proton + Hexadecenoate (n-C16:1) in the cytoplasm. Lysophospholipase L1 (2-acylglycerophosphoglycerol, n-C16:1) (EC 3.1.1.5), encoded by A225_RS00940.
- 1-Acyl-sn-glycero-3-phosphoglycerol (n-C18:0) + Water => Glycerophosphoglycerol + proton + octadecanoate (n-C18:0) in the cytoplasm. Lysophospholipase L1 (2-acylglycerophosphoglycerol, n-C18:0) (EC 3.1.1.5), encoded by A225_RS00940.
- 1-Acyl-sn-glycero-3-phosphoglycerol (n-C18:1) + Water => Glycerophosphoglycerol + proton + octadecenoate (n-C18:1) in the cytoplasm. Lysophospholipase L1 (2-acylglycerophosphoglycerol, n-C18:1) (EC 3.1.1.5), encoded by A225_RS00940.
- 2-dodecanoyl-sn-glycerol 3-phosphate + Water => laurate + Glycerol 3-phosphate + 2 proton in the cytoplasm. Lysophospholipase L2 (2-acylglycerophosphotidate, n-C12:0) (EC 3.1.1.5), encoded by A225_RS00940.
- 2-tetradecanoyl-sn-glycerol 3-phosphate + Water => Glycerol 3-phosphate + 2 proton + tetradecanoate (n-C14:0) in the cytoplasm. Lysophospholipase L2 (2-acylglycerophosphotidate, n-C14:0) (EC 3.1.1.5), encoded by A225_RS00940.
- 2-tetradec-7-enoyl-sn-glycerol 3-phosphate + Water => Glycerol 3-phosphate + 2 proton + tetradecenoate (n-C14:1) in the cytoplasm. Lysophospholipase L2 (2-acylglycerophosphotidate, n-C14:1) (EC 3.1.1.5), encoded by A225_RS00940.
- 2-hexadecanoyl-sn-glycerol 3-phosphate + Water => Glycerol 3-phosphate + 2 proton + Hexadecanoate (n-C16:0) in the cytoplasm. Lysophospholipase L2 (2-acylglycerophosphotidate, n-C16:0) (EC 3.1.1.5), encoded by A225_RS00940.
- 2-hexadec-9-enoyl-sn-glycerol 3-phosphate + Water => Glycerol 3-phosphate + 2 proton + Hexadecenoate (n-C16:1) in the cytoplasm. Lysophospholipase L2 (2-acylglycerophosphotidate, n-C16:1) (EC 3.1.1.5), encoded by A225_RS00940.
- 2-octadecanoyl-sn-glycerol 3-phosphate + Water => Glycerol 3-phosphate + 2 proton + octadecanoate (n-C18:0) in the cytoplasm. Lysophospholipase L2 (2-acylglycerophosphotidate, n-C18:0) (EC 3.1.1.5), encoded by A225_RS00940.
- 2-octadec-11-enoyl-sn-glycerol 3-phosphate + Water => Glycerol 3-phosphate + 2 proton + octadecenoate (n-C18:1) in the cytoplasm. Lysophospholipase L2 (2-acylglycerophosphotidate, n-C18:1) (EC 3.1.1.5), encoded by A225_RS00940.
- 2-Acyl-sn-glycero-3-phosphoethanolamine (n-C12:0) + Water => laurate + sn-Glycero-3-phosphoethanolamine + proton in the cytoplasm. Lysophospholipase L2 (2-acylglycerophosphoethanolamine, n-C12:0) (EC 3.1.1.5), encoded by A225_RS00940.
- 2-Acyl-sn-glycero-3-phosphoethanolamine (n-C14:0) + Water => sn-Glycero-3-phosphoethanolamine + proton + tetradecanoate (n-C14:0) in the cytoplasm. Lysophospholipase L2 (2-acylglycerophosphoethanolamine, n-C14:0) (EC 3.1.1.5), encoded by A225_RS00940.
- 2-Acyl-sn-glycero-3-phosphoethanolamine (n-C14:1) + Water => sn-Glycero-3-phosphoethanolamine + proton + tetradecenoate (n-C14:1) in the cytoplasm. Lysophospholipase L2 (2-acylglycerophosphoethanolamine, n-C14:1) (EC 3.1.1.5), encoded by A225_RS00940.
- 2-Acyl-sn-glycero-3-phosphoethanolamine (n-C16:0) + Water => sn-Glycero-3-phosphoethanolamine + proton + Hexadecanoate (n-C16:0) in the cytoplasm. Lysophospholipase L2 (2-acylglycerophosphoethanolamine, n-C16:0) (EC 3.1.1.5), encoded by A225_RS00940.
- 2-Acyl-sn-glycero-3-phosphoethanolamine (n-C16:1) + Water => sn-Glycero-3-phosphoethanolamine + proton + Hexadecenoate (n-C16:1) in the cytoplasm. Lysophospholipase L2 (2-acylglycerophosphoethanolamine, n-C16:1) (EC 3.1.1.5), encoded by A225_RS00940.
- 2-Acyl-sn-glycero-3-phosphoethanolamine (n-C18:0) + Water => sn-Glycero-3-phosphoethanolamine + proton + octadecanoate (n-C18:0) in the cytoplasm. Lysophospholipase L2 (2-acylglycerophosphoethanolamine, n-C18:0) (EC 3.1.1.5), encoded by A225_RS00940.
- 2-Acyl-sn-glycero-3-phosphoethanolamine (n-C18:1) + Water => sn-Glycero-3-phosphoethanolamine + proton + octadecenoate (n-C18:1) in the cytoplasm. Lysophospholipase L2 (2-acylglycerophosphoethanolamine, n-C18:1) (EC 3.1.1.5), encoded by A225_RS00940.
- 2-Acyl-sn-glycero-3-phosphoglycerol (n-C12:0) + Water => laurate + Glycerophosphoglycerol + proton in the cytoplasm. Lysophospholipase L2 (2-acylglycerophosphoglycerol, n-C12:0) (EC 3.1.1.5), encoded by A225_RS00940.
- 2-Acyl-sn-glycero-3-phosphoglycerol (n-C14:0) + Water => Glycerophosphoglycerol + proton + tetradecanoate (n-C14:0) in the cytoplasm. Lysophospholipase L2 (2-acylglycerophosphoglycerol, n-C14:0) (EC 3.1.1.5), encoded by A225_RS00940.
- 2-Acyl-sn-glycero-3-phosphoglycerol (n-C14:1) + Water => Glycerophosphoglycerol + proton + tetradecenoate (n-C14:1) in the cytoplasm. Lysophospholipase L2 (2-acylglycerophosphoglycerol, n-C14:1) (EC 3.1.1.5), encoded by A225_RS00940.
- 2-Acyl-sn-glycero-3-phosphoglycerol (n-C16:0) + Water => Glycerophosphoglycerol + proton + Hexadecanoate (n-C16:0) in the cytoplasm. Lysophospholipase L2 (2-acylglycerophosphoglycerol, n-C16:0) (EC 3.1.1.5), encoded by A225_RS00940.
- 2-Acyl-sn-glycero-3-phosphoglycerol (n-C16:1) + Water => Glycerophosphoglycerol + proton + Hexadecenoate (n-C16:1) in the cytoplasm. Lysophospholipase L2 (2-acylglycerophosphoglycerol, n-C16:1) (EC 3.1.1.5), encoded by A225_RS00940.
- 2-Acyl-sn-glycero-3-phosphoglycerol (n-C18:0) + Water => Glycerophosphoglycerol + proton + octadecanoate (n-C18:0) in the cytoplasm. Lysophospholipase L2 (2-acylglycerophosphoglycerol, n-C18:0) (EC 3.1.1.5), encoded by A225_RS00940.
- 2-Acyl-sn-glycero-3-phosphoglycerol (n-C18:1) + Water => Glycerophosphoglycerol + proton + octadecenoate (n-C18:1) in the cytoplasm. Lysophospholipase L2 (2-acylglycerophosphoglycerol, n-C18:1) (EC 3.1.1.5), encoded by A225_RS00940.

Subsystem: Glycerophospholipid metabolism